One subsystem of iCBI676_SEED_model (TrinhLab/ctherm-gem), a genome-scale metabolic model of an organism or community that the file does not name: 6 reactions and 8 genes.
The model file names no subsystems; reactions are grouped by the subsystem or pathway that their identifiers have in BiGG, VMH, KEGG or MetaCyc, so a group may be only a fragment of its pathway.

reaction | equation | compartment | EC | gene rule | PMID
Acetyl CoA formate C acetyltransferase | Pyruvate + CoA => Acetyl-CoA + Formate | cytosol_0 | 2.3.1.54 | (CLO1313_RS08685_CDS_1 and CLO1313_RS08680_CDS_1) or CLO1313_RS09160_CDS_1 | -
acetaldehyde NAD plus oxidoreductase CoA acetylating | NADH + H+ + Acetyl-CoA => CoA + Acetaldehyde + NAD | cytosol_0 | 1.2.1.10 | CLO1313_RS09095_CDS_1 or CLO1313_RS14795_CDS_1 | -
ethanol NAD plus oxidoreductase | NADH + Acetaldehyde + H+ => Ethanol + NAD | cytosol_0 | 1.1.1.1, 1.1.1.71 | CLO1313_RS09095_CDS_1 | -
acetyl CoA phosphate acetyltransferase | Acetyl-CoA + Phosphate => CoA + Acetylphosphate | cytosol_0 | 2.3.1.8 | CLO1313_RS06030_CDS_1 | -
ATP acetate phosphotransferase | ADP + Acetylphosphate => ATP + Acetate | cytosol_0 | 2.7.2.1, 2.7.2.15 | CLO1313_RS06035_CDS_1 | -
Acetate CoA ligase AMP forming | Acetate + CoA + ATP => Acetyl-CoA + H+ + AMP + PPi | cytosol_0 | 6.2.1.1 | CLO1313_RS08515_CDS_1 | -

Subsystem: Pyruvate metabolism